# Metabolic pathways - Sporosarcina sp. P33 (part 4 of 7)
KEGG pathway spor01100
Organism: Sporosarcina sp. P33 (Prokaryotes > Bacteria > Bacilli > Sporosarcina)
Derived from the reference map by orthology, which does not show that the pathway is active here.

Pimeloyl-ACP biosynthesis, BioC-BioH pathway, malonyl-ACP => pimeloyl-ACP (module M00572, partly present):
7) 3-Ketopimeloyl-[acp] methyl ester <=> 3-Hydroxypimeloyl-[acp] methyl ester. 3-Ketopimeloyl-[acp] methyl ester + NADPH + H+ <=> 3-Hydroxypimeloyl-[acp] methyl ester + NADP+ (R10120, EC 1.1.1.100). Catalysed by 3-oxoacyl-[acyl-carrier protein] reductase: SporoP33_02790, SporoP33_14110, SporoP33_14585.
8) 3-Hydroxypimeloyl-[acp] methyl ester <=> Enoylpimeloyl-[acp] methyl ester. 3-Hydroxypimeloyl-[acp] methyl ester <=> Enoylpimeloyl-[acp] methyl ester + H2O (R10121, EC 4.2.1.59). Catalysed by 3-hydroxyacyl-[acyl-carrier-protein] dehydratase: SporoP33_11650.
9) Enoylpimeloyl-[acp] methyl ester <=> Pimeloyl-[acyl-carrier protein] methyl ester. Enoylpimeloyl-[acp] methyl ester + NADPH + H+ <=> Pimeloyl-[acyl-carrier protein] methyl ester + NADP+ (R10122, EC 1.3.1.10). Catalysed by enoyl-[acyl-carrier protein] reductase I: SporoP33_03250.
10) Pimeloyl-[acyl-carrier protein] methyl ester <=> Pimeloyl-[acyl-carrier protein]. Reaction R09725. No gene is listed for this step.

Cobalamin biosynthesis, aerobic, uroporphyrinogen III => precorrin 2 => cobyrinate a,c-diamide (module M00925, partly present):
1) Uroporphyrinogen III <=> Precorrin 2. Reaction R03194 (SporoP33_05435, SporoP33_07685), as in step 6 of module M00846.
2) Precorrin 2 <=> Precorrin 3A. S-Adenosyl-L-methionine + Precorrin 2 <=> S-Adenosyl-L-homocysteine + Precorrin 3A + H+ (R03948, EC 2.1.1.130). Catalysed by precorrin-2/cobalt-factor-2 C20-methyltransferase: SporoP33_07710.
3) Precorrin 3A <=> Precorrin 3B. Reaction R05217. No gene is listed for this step.
4) Precorrin 3B <=> Precorrin 4. S-Adenosyl-L-methionine + Precorrin 3B <=> S-Adenosyl-L-homocysteine + Precorrin 4 (R05180, EC 2.1.1.131). Catalysed by precorrin-3B C17-methyltransferase / cobalt-factor III methyltransferase: SporoP33_04320.
5) Precorrin 4 <=> Precorrin 5. S-Adenosyl-L-methionine + Precorrin 4 <=> S-Adenosyl-L-homocysteine + Precorrin 5 (R05181, EC 2.1.1.133). Catalysed by precorrin-4/cobalt-precorrin-4 C11-methyltransferase: SporoP33_07705.
6) Precorrin 5 <=> Precorrin 6X. Reaction R05219. No gene is listed for this step.
7) Precorrin 6X <=> Precorrin 6Y. Precorrin 6Y + NADP+ <=> Precorrin 6X + NADPH + H+ (R05150, EC 1.3.1.54). Catalysed by precorrin-6A/cobalt-precorrin-6A reductase: SporoP33_07730.
8) Precorrin 6Y <=> Precorrin 8X. 2 S-Adenosyl-L-methionine + Precorrin 6Y <=> 2 S-Adenosyl-L-homocysteine + Precorrin 8X + CO2 (R05149, EC 2.1.1.132). Catalysed by precorrin-6B C5,15-methyltransferase / cobalt-precorrin-6B C5,C15-methyltransferase: SporoP33_07715.
9) Precorrin 8X <=> Hydrogenobyrinate (R05177, EC 5.4.99.61). Catalysed by precorrin-8X/cobalt-precorrin-8 methylmutase: SporoP33_07725.
10) Hydrogenobyrinate <=> Hydrogenobyrinate a,c diamide. Hydrogenobyrinate + 2 L-Glutamine + 2 ATP + 2 H2O <=> Hydrogenobyrinate a,c diamide + 2 Orthophosphate + 2 L-Glutamate + 2 ADP (R05224, EC 6.3.5.9). Catalysed by cobyrinic acid a,c-diamide synthase: SporoP33_07695.
11) Hydrogenobyrinate a,c diamide <=> Cob(II)yrinate a,c diamide. Reaction R05227. No gene is listed for this step.

Methylcitrate cycle (module M00982, partly present):
1) Oxaloacetate + Propanoyl-CoA <=> 2-Methylcitrate. 2-Methylcitrate + CoA <=> Propanoyl-CoA + Oxaloacetate + H2O (R00931, EC 2.3.3.5). Catalysed by 2-methylcitrate synthase: SporoP33_02265.
2) 2-Methylcitrate <=> 2-Methyl-trans-aconitate. Reaction R11263. No gene is listed for this step.
3) 2-Methyl-trans-aconitate <=> (Z)-But-2-ene-1,2,3-tricarboxylate (R11264, EC 5.3.3.-). Catalysed by 2-methylaconitate isomerase: SporoP33_06540.
4) (Z)-But-2-ene-1,2,3-tricarboxylate <=> (2S,3R)-3-Hydroxybutane-1,2,3-tricarboxylate. (2S,3R)-3-Hydroxybutane-1,2,3-tricarboxylate <=> (Z)-But-2-ene-1,2,3-tricarboxylate + H2O (R04425, EC 4.2.1.99). Catalysed by aconitate hydratase A / 2-methylisocitrate dehydratase: SporoP33_00715, SporoP33_06535.
5) (2S,3R)-3-Hydroxybutane-1,2,3-tricarboxylate <=> Succinate. (2S,3R)-3-Hydroxybutane-1,2,3-tricarboxylate <=> Pyruvate + Succinate (R00409, EC 4.1.3.30). Catalysed by isocitrate/methylisocitrate lyase: SporoP33_12580; methylisocitrate lyase: SporoP33_06545.
6) Succinate <=> Fumarate. Reaction R02164 (sdhA, sdhB, SporoP33_01900), as in step 8 of module M00009.
7) Fumarate <=> (S)-Malate. Reaction R01082 (SporoP33_05310, SporoP33_10480), as in step 9 of module M00009.
8) (S)-Malate <=> Oxaloacetate. Reaction R00342 (SporoP33_02255, SporoP33_08435), as in step 10 of module M00009. Alternatively: Reaction R00361 (SporoP33_08950), as in step 10 of module M00009.

Leucine degradation, leucine => acetoacetate + acetyl-CoA (module M00036, partly present):
1) L-Leucine <=> 4-Methyl-2-oxopentanoate. L-Leucine + 2-Oxoglutarate <=> 4-Methyl-2-oxopentanoate + L-Glutamate (R01090, EC 2.6.1.42). Catalysed by branched-chain amino acid aminotransferase: SporoP33_14830, SporoP33_15435.
2) 4-Methyl-2-oxopentanoate + Enzyme N6-(lipoyl)lysine => [Dihydrolipoyllysine-residue (2-methylpropanoyl)transferase] S-(3-methylbutanoyl)dihydrolipoyllysine. 4-Methyl-2-oxopentanoate + Thiamin diphosphate <=> 3-Methyl-1-hydroxybutyl-ThPP + CO2 (R07601, EC 1.2.4.4). Catalysed by 2-oxoisovalerate dehydrogenase E1 component subunit alpha: SporoP33_00445; 2-oxoisovalerate dehydrogenase E1 component subunit beta: SporoP33_00450. Then: 3-Methyl-1-hydroxybutyl-ThPP + Enzyme N6-(lipoyl)lysine <=> [Dihydrolipoyllysine-residue (2-methylpropanoyl)transferase] S-(3-methylbutanoyl)dihydrolipoyllysine + Thiamin diphosphate (R07602, EC 1.2.4.4). Catalysed by 2-oxoisovalerate dehydrogenase E1 component subunit alpha: SporoP33_00445; 2-oxoisovalerate dehydrogenase E1 component subunit beta: SporoP33_00450.
3) [Dihydrolipoyllysine-residue (2-methylpropanoyl)transferase] S-(3-methylbutanoyl)dihydrolipoyllysine <=> 3-Methylbutanoyl-CoA + Enzyme N6-(dihydrolipoyl)lysine. 3-Methylbutanoyl-CoA + Enzyme N6-(dihydrolipoyl)lysine <=> CoA + [Dihydrolipoyllysine-residue (2-methylpropanoyl)transferase] S-(3-methylbutanoyl)dihydrolipoyllysine (R04097, EC 2.3.1.168). Catalysed by 2-oxoisovalerate dehydrogenase E2 component (dihydrolipoyl transacylase): SporoP33_00455.
4) Enzyme N6-(dihydrolipoyl)lysine <=> Enzyme N6-(lipoyl)lysine. Reaction R07618 (SporoP33_00440, SporoP33_01085, SporoP33_13570), as in step 6 of module M00009.
5) From the product of step 3: 3-Methylbutanoyl-CoA <=> 3-Methylcrotonyl-CoA. 3-Methylbutanoyl-CoA + FAD <=> 3-Methylcrotonyl-CoA + FADH2 (R04095, EC 1.3.8.7). Catalysed by acyl-CoA dehydrogenase: SporoP33_01585, SporoP33_06795, SporoP33_06845.
6) 3-Methylcrotonyl-CoA <=> 3-Methylglutaconyl-CoA. Reaction R04138. No gene is listed for this step.
7) 3-Methylglutaconyl-CoA <=> (S)-3-Hydroxy-3-methylglutaryl-CoA. Reaction R02085. No gene is listed for this step.
8) (S)-3-Hydroxy-3-methylglutaryl-CoA <=> Acetoacetate. (S)-3-Hydroxy-3-methylglutaryl-CoA <=> Acetyl-CoA + Acetoacetate (R01360, EC 4.1.3.4). Catalysed by hydroxymethylglutaryl-CoA lyase: SporoP33_06805, SporoP33_14725.

Thiamine biosynthesis, prokaryotes, AIR (+ DXP/glycine) => TMP/TPP (module M00895, partly present):
1) Sulfur-carrier protein <=> Adenylyl-[sulfur-carrier protein]. Sulfur-carrier protein + ATP <=> Adenylyl-[sulfur-carrier protein] + Diphosphate (R07459, EC 2.7.7.73). Catalysed by sulfur carrier protein ThiS adenylyltransferase: SporoP33_10375.
2) Adenylyl-[sulfur-carrier protein] <=> Thiocarboxy-[sulfur-carrier protein]. [Enzyme]-S-sulfanylcysteine + Adenylyl-[sulfur-carrier protein] + Reduced acceptor <=> AMP + Thiocarboxy-[sulfur-carrier protein] + [Enzyme]-cysteine + Acceptor (R07461, EC 2.8.1.4). Catalysed by tRNA uracil 4-sulfurtransferase: SporoP33_02385.
3) New starting compound: Glycine <=> Iminoglycine. Glycine + Oxygen <=> Iminoglycine + Hydrogen peroxide (R07463, EC 1.4.3.19). Catalysed by glycine oxidase: SporoP33_11935.
4) 1-Deoxy-D-xylulose 5-phosphate + Iminoglycine + Thiocarboxy-[sulfur-carrier protein] <=> 2-[(2R,5Z)-2-Carboxy-4-methylthiazol-5(2H)-ylidene]ethyl phosphate. 1-Deoxy-D-xylulose 5-phosphate + Iminoglycine + Thiocarboxy-[sulfur-carrier protein] <=> 2-[(2R,5Z)-2-Carboxy-4-methylthiazol-5(2H)-ylidene]ethyl phosphate + Sulfur-carrier protein + 2 H2O (R10247, EC 2.8.1.10). Catalysed by thiazole synthase: SporoP33_10380.
5) 2-[(2R,5Z)-2-Carboxy-4-methylthiazol-5(2H)-ylidene]ethyl phosphate <=> 2-(2-Carboxy-4-methylthiazol-5-yl)ethyl phosphate. Reaction R09977. No gene is listed for this step.
6) New starting compound: Aminoimidazole ribotide <=> 4-Amino-2-methyl-5-(phosphooxymethyl)pyrimidine. Aminoimidazole ribotide + S-Adenosyl-L-methionine <=> 4-Amino-2-methyl-5-(phosphooxymethyl)pyrimidine + 5'-Deoxyadenosine + L-Methionine + Formate + CO (R03472, EC 4.1.99.17). Catalysed by phosphomethylpyrimidine synthase: SporoP33_11940.
7) 4-Amino-2-methyl-5-(phosphooxymethyl)pyrimidine <=> 4-Amino-5-hydroxymethyl-2-methylpyrimidine diphosphate. Reaction R04509 (SporoP33_08120), as in step 3 of module M00899.
8) 4-Amino-5-hydroxymethyl-2-methylpyrimidine diphosphate + 2-(2-Carboxy-4-methylthiazol-5-yl)ethyl phosphate <=> Thiamin monophosphate. 4-Amino-5-hydroxymethyl-2-methylpyrimidine diphosphate + 2-(2-Carboxy-4-methylthiazol-5-yl)ethyl phosphate <=> Thiamin monophosphate + Diphosphate + CO2 (R10712, EC 2.5.1.3). Catalysed by thiamine-phosphate pyrophosphorylase: thiE.
9) Thiamin monophosphate <=> Thiamin diphosphate. Reaction R00617. No gene is listed for this step.

Tryptophan biosynthesis, chorismate => tryptophan (module M00023, partly present):
1) Chorismate <=> Anthranilate. Chorismate + Ammonia <=> Anthranilate + Pyruvate + H2O (R00985, EC 4.1.3.27). Catalysed by anthranilate synthase component I: SporoP33_08210. Alternatively: Chorismate + L-Glutamine <=> Anthranilate + Pyruvate + L-Glutamate (R00986, EC 4.1.3.27). Catalysed by anthranilate synthase component I: SporoP33_08210.
2) Anthranilate <=> N-(5-Phospho-D-ribosyl)anthranilate. N-(5-Phospho-D-ribosyl)anthranilate + Diphosphate <=> Anthranilate + 5-Phospho-alpha-D-ribose 1-diphosphate (R01073, EC 2.4.2.18). Catalysed by anthranilate phosphoribosyltransferase: SporoP33_08205.
3) N-(5-Phospho-D-ribosyl)anthranilate <=> 1-(2-Carboxyphenylamino)-1-deoxy-D-ribulose 5-phosphate (R03509, EC 5.3.1.24). Catalysed by phosphoribosylanthranilate isomerase: SporoP33_08195.
4) 1-(2-Carboxyphenylamino)-1-deoxy-D-ribulose 5-phosphate <=> Indoleglycerol phosphate. 1-(2-Carboxyphenylamino)-1-deoxy-D-ribulose 5-phosphate <=> Indoleglycerol phosphate + CO2 + H2O (R03508, EC 4.1.1.48). Catalysed by indole-3-glycerol phosphate synthase: SporoP33_08200.
5) Indoleglycerol phosphate <=> L-Tryptophan. L-Serine + Indoleglycerol phosphate <=> L-Tryptophan + D-Glyceraldehyde 3-phosphate + H2O (R02722, EC 4.2.1.20). Catalysed by tryptophan synthase alpha chain: SporoP33_08185; tryptophan synthase beta chain: SporoP33_08190.

De novo pyrimidine biosynthesis, glutamine (+ PRPP) => UMP (module M00051, partly present):
1) L-Glutamine <=> Carbamoyl phosphate. 2 ATP + L-Glutamine + HCO3- + H2O <=> 2 ADP + Orthophosphate + L-Glutamate + Carbamoyl phosphate (R00575, EC 6.3.5.5). Catalysed by carbamoyl-phosphate synthase large subunit: SporoP33_13985; carbamoyl-phosphate synthase small subunit: SporoP33_13980.
2) Carbamoyl phosphate <=> N-Carbamoyl-L-aspartate. Carbamoyl phosphate + L-Aspartate <=> Orthophosphate + N-Carbamoyl-L-aspartate (R01397, EC 2.1.3.2). Catalysed by aspartate carbamoyltransferase catalytic subunit: SporoP33_13970.
3) N-Carbamoyl-L-aspartate <=> (S)-Dihydroorotate. (S)-Dihydroorotate + H2O <=> N-Carbamoyl-L-aspartate (R01993, EC 3.5.2.3). Catalysed by dihydroorotase: SporoP33_13975.
4) (S)-Dihydroorotate <=> Orotate. (S)-Dihydroorotate + NAD+ <=> Orotate + H+ + NADH (R01869, EC 1.3.1.14). Catalysed by dihydroorotate dehydrogenase electron transfer subunit: SporoP33_13990; dihydroorotate dehydrogenase (NAD+) catalytic subunit: SporoP33_13995.
5) Orotate + 5-Phospho-alpha-D-ribose 1-diphosphate <=> Orotidine 5'-phosphate. Orotidine 5'-phosphate + Diphosphate <=> Orotate + 5-Phospho-alpha-D-ribose 1-diphosphate (R01870, EC 2.4.2.10). Catalysed by orotate phosphoribosyltransferase: SporoP33_14005.
6) Orotidine 5'-phosphate <=> UMP. Orotidine 5'-phosphate <=> UMP + CO2 (R00965, EC 4.1.1.23). Catalysed by orotidine-5'-phosphate decarboxylase: SporoP33_14000.

NAD biosynthesis, tryptophan => quinolinate => NAD (module M00912, partly present):
1) L-Tryptophan <=> L-Formylkynurenine. L-Tryptophan + Oxygen <=> L-Formylkynurenine (R00678, EC 1.13.11.11). Catalysed by tryptophan 2,3-dioxygenase: SporoP33_08335.
2) L-Formylkynurenine <=> L-Kynurenine. L-Formylkynurenine + H2O <=> Formate + L-Kynurenine (R01959, EC 3.5.1.9). Catalysed by arylformamidase: SporoP33_08340.
3) L-Kynurenine <=> 3-Hydroxy-L-kynurenine. Reaction R01960. No gene is listed for this step.
4) 3-Hydroxy-L-kynurenine <=> 3-Hydroxyanthranilate. 3-Hydroxy-L-kynurenine + H2O <=> 3-Hydroxyanthranilate + L-Alanine (R02668, EC 3.7.1.3). Catalysed by kynureninase: SporoP33_08345.
5) 3-Hydroxyanthranilate <=> 2-Amino-3-carboxymuconate semialdehyde. Reaction R02665. No gene is listed for this step.
6) 2-Amino-3-carboxymuconate semialdehyde <=> Quinolinate. Quinolinate + H2O <=> 2-Amino-3-carboxymuconate semialdehyde (R04293). Non-enzymatic.
7) Quinolinate <=> Nicotinate D-ribonucleotide. Reaction R03348 (SporoP33_15415), as in step 3 of module M00115.
8) Nicotinate D-ribonucleotide <=> Deamino-NAD+. Reaction R03005 (nadD), as in step 4 of module M00115.
9) Deamino-NAD+ <=> NAD+. Reaction R00189 (SporoP33_06095), as in step 5 of module M00115.

UDP-MurNAc biosynthesis, Fru-6P => UDP-MurNAc (module M00995, partly present):
1) D-Fructose 6-phosphate <=> D-Glucosamine 6-phosphate. Reaction R00768. No gene is listed for this step.
2) D-Glucosamine 6-phosphate <=> alpha-D-Glucosamine 1-phosphate. alpha-D-Glucosamine 1-phosphate <=> D-Glucosamine 6-phosphate (R02060, EC 5.4.2.10). Catalysed by phosphoglucosamine mutase: SporoP33_07475.
3) alpha-D-Glucosamine 1-phosphate <=> N-Acetyl-alpha-D-glucosamine 1-phosphate. Acetyl-CoA + alpha-D-Glucosamine 1-phosphate <=> CoA + N-Acetyl-alpha-D-glucosamine 1-phosphate (R05332, EC 2.3.1.157). Catalysed by bifunctional UDP-N-acetylglucosamine pyrophosphorylase / glucosamine-1-phosphate N-acetyltransferase: glmU (SporoP33_09590).
4) N-Acetyl-alpha-D-glucosamine 1-phosphate <=> UDP-N-acetyl-alpha-D-glucosamine. UTP + N-Acetyl-alpha-D-glucosamine 1-phosphate <=> Diphosphate + UDP-N-acetyl-alpha-D-glucosamine (R00416, EC 2.7.7.23). Catalysed by bifunctional UDP-N-acetylglucosamine pyrophosphorylase / glucosamine-1-phosphate N-acetyltransferase: glmU.
5) UDP-N-acetyl-alpha-D-glucosamine <=> UDP-N-acetyl-3-(1-carboxyvinyl)-D-glucosamine. Phosphoenolpyruvate + UDP-N-acetyl-alpha-D-glucosamine <=> UDP-N-acetyl-3-(1-carboxyvinyl)-D-glucosamine + Orthophosphate (R00660, EC 2.5.1.7). Catalysed by UDP-N-acetylglucosamine 1-carboxyvinyltransferase: SporoP33_11425, SporoP33_11580.
6) UDP-N-acetyl-3-(1-carboxyvinyl)-D-glucosamine <=> UDP-N-acetylmuramate. UDP-N-acetylmuramate + NAD+ <=> UDP-N-acetyl-3-(1-carboxyvinyl)-D-glucosamine + NADH + H+ (R03191, EC 1.3.1.98). Catalysed by UDP-N-acetylmuramate dehydrogenase: murB (SporoP33_07315). Alternatively: UDP-N-acetylmuramate + NADP+ <=> UDP-N-acetyl-3-(1-carboxyvinyl)-D-glucosamine + NADPH + H+ (R03192, EC 1.3.1.98). Catalysed by UDP-N-acetylmuramate dehydrogenase: murB.

PreQ1 biosynthesis, GTP => 7-Aminomethyl-7-deazaguanine (module M00988, partly present):
1) GTP <=> Formamidopyrimidine nucleoside triphosphate. Reaction R00428 (SporoP33_15095), as in step 1 of module M00126.
2) Formamidopyrimidine nucleoside triphosphate <=> 2,5-Diaminopyrimidine nucleoside triphosphate. Reaction R05046 (SporoP33_15095), as in step 2 of module M00126.
3) 2,5-Diaminopyrimidine nucleoside triphosphate <=> 2,5-Diamino-6-(5'-triphosphoryl-3',4'-trihydroxy-2'-oxopentyl)-amino-4-oxopyrimidine. Reaction R05048 (SporoP33_15095), as in step 3 of module M00126.
4) 2,5-Diamino-6-(5'-triphosphoryl-3',4'-trihydroxy-2'-oxopentyl)-amino-4-oxopyrimidine <=> 7,8-Dihydroneopterin 3'-triphosphate. Reaction R04639 (SporoP33_15095), as in step 4 of module M00126.
5) 7,8-Dihydroneopterin 3'-triphosphate <=> 6-Carboxy-5,6,7,8-tetrahydropterin. Reaction R09959. No gene is listed for this step.
6) 6-Carboxy-5,6,7,8-tetrahydropterin <=> 7-Carboxy-7-carbaguanine. Reaction R10002. No gene is listed for this step.
7) 7-Carboxy-7-carbaguanine <=> 7-Cyano-7-carbaguanine. 2 ATP + Ammonia + 7-Carboxy-7-carbaguanine <=> 2 AMP + 2 Diphosphate + 7-Cyano-7-carbaguanine (R09978, EC 6.3.4.20). Catalysed by 7-cyano-7-deazaguanine synthase: SporoP33_10835.
8) 7-Cyano-7-carbaguanine <=> 7-Aminomethyl-7-carbaguanine. 7-Aminomethyl-7-carbaguanine + 2 NADP+ <=> 7-Cyano-7-carbaguanine + 2 NADPH + 2 H+ (R07605, EC 1.7.1.13). Catalysed by 7-cyano-7-deazaguanine reductase: SporoP33_10825.

Pyrimidine deoxyribonucleotide biosynthesis, UDP => dTTP (module M00938, partly present):
1) UDP <=> dUDP. Reaction R02018 (SporoP33_00280, SporoP33_08430, SporoP33_10880, SporoP33_10890), as in step 7 of module M00053.
2) dUDP <=> dUTP. Reaction R02331 (SporoP33_15120), as in step 8 of module M00053.
3) dUTP <=> dUMP. Reaction R02100. No gene is listed for this step.
4) dUMP <=> dTMP. dUMP + 5,10-Methylenetetrahydrofolate <=> Dihydrofolate + dTMP (R02101, EC 2.1.1.45). Catalysed by thymidylate synthase: SporoP33_00975.
5) dTMP <=> dTDP. ATP + dTMP <=> ADP + dTDP (R02094, EC 2.7.4.9). Catalysed by dTMP kinase: SporoP33_09470.
6) dTDP <=> dTTP. ATP + dTDP <=> ADP + dTTP (R02093, EC 2.7.4.6). Catalysed by nucleoside-diphosphate kinase: SporoP33_15120.

Phenylalanine biosynthesis, chorismate => phenylpyruvate => phenylalanine (module M00024, partly present):
1) Chorismate <=> Prephenate (R01715, EC 5.4.99.5). Catalysed by chorismate mutase: SporoP33_15140; chorismate mutase: SporoP33_01375; 3-deoxy-7-phosphoheptulonate synthase / chorismate mutase: SporoP33_02485.
2) Prephenate <=> Phenylpyruvate. Prephenate <=> Phenylpyruvate + H2O + CO2 (R01373, EC 4.2.1.51). Catalysed by prephenate dehydratase: SporoP33_01370.
3) Phenylpyruvate <=> L-Phenylalanine. L-Phenylalanine + 2-Oxoglutarate <=> Phenylpyruvate + L-Glutamate (R00694, EC 2.6.1.1, 2.6.1.9). Catalysed by aspartate aminotransferase: SporoP33_15255; histidinol-phosphate aminotransferase: SporoP33_02890, SporoP33_15145.

Tyrosine biosynthesis, chorismate => HPP => tyrosine (module M00025, partly present):
1) Chorismate <=> Prephenate. Reaction R01715 (SporoP33_15140, SporoP33_01375, SporoP33_02485), as in step 1 of module M00024.
2) Prephenate <=> 3-(4-Hydroxyphenyl)pyruvate. Prephenate + NAD+ <=> 3-(4-Hydroxyphenyl)pyruvate + CO2 + NADH + H+ (R01728, EC 1.3.1.12). Catalysed by prephenate dehydrogenase: SporoP33_15150.
3) 3-(4-Hydroxyphenyl)pyruvate <=> L-Tyrosine. L-Tyrosine + 2-Oxoglutarate <=> 3-(4-Hydroxyphenyl)pyruvate + L-Glutamate (R00734, EC 2.6.1.1, 2.6.1.9). Catalysed by aspartate aminotransferase: SporoP33_15255; histidinol-phosphate aminotransferase: SporoP33_02890, SporoP33_15145.

Propanoyl-CoA metabolism, propanoyl-CoA => succinyl-CoA (module M00741, partly present):
1) Propanoyl-CoA <=> (S)-Methylmalonyl-CoA. ATP + Propanoyl-CoA + HCO3- <=> ADP + Orthophosphate + (S)-Methylmalonyl-CoA (R01859, EC 6.4.1.3). Catalysed by propionyl-CoA carboxylase beta subunit: SporoP33_00490.
2) (S)-Methylmalonyl-CoA <=> (R)-Methylmalonyl-CoA. (R)-Methylmalonyl-CoA <=> (S)-Methylmalonyl-CoA (R02765, EC 5.1.99.1). Catalysed by methylmalonyl-CoA/ethylmalonyl-CoA epimerase: SporoP33_00485.
3) (R)-Methylmalonyl-CoA <=> Succinyl-CoA (R00833, EC 5.4.99.2). Catalysed by methylmalonyl-CoA mutase: SporoP33_00460, SporoP33_00465.

Isoleucine biosynthesis, pyruvate => 2-oxobutanoate (module M00535, partly present):
1) Pyruvate <=> (R)-2-Methylmalate. Reaction R07399. No gene is listed for this step.
2) (R)-2-Methylmalate <=> 2-Methylmaleate. (R)-2-Methylmalate <=> 2-Methylmaleate + H2O (R03896, EC 4.2.1.35). Catalysed by 3-isopropylmalate/(R)-2-methylmalate dehydratase large subunit: SporoP33_12525; 3-isopropylmalate/(R)-2-methylmalate dehydratase small subunit: SporoP33_12530.
3) 2-Methylmaleate <=> D-erythro-3-Methylmalate. 2-Methylmaleate + H2O <=> D-erythro-3-Methylmalate (R03898, EC 4.2.1.35). Catalysed by 3-isopropylmalate/(R)-2-methylmalate dehydratase large subunit: SporoP33_12525; 3-isopropylmalate/(R)-2-methylmalate dehydratase small subunit: SporoP33_12530.
4) D-erythro-3-Methylmalate <=> 2-Oxobutanoate. 2-Oxobutanoate + CO2 + NADH + H+ <=> D-erythro-3-Methylmalate + NAD+ (R00994, EC 1.1.1.85). Catalysed by 3-isopropylmalate dehydrogenase: SporoP33_12520.

Cysteine biosynthesis, methionine => cysteine (module M00609, partly present):
1) L-Methionine <=> S-Adenosyl-L-methionine. Orthophosphate + Diphosphate + S-Adenosyl-L-methionine <=> ATP + L-Methionine + H2O (R00177, EC 2.5.1.6). Catalysed by S-adenosylmethionine synthetase: SporoP33_03420.
2) S-Adenosyl-L-methionine <=> S-Adenosyl-L-homocysteine. Reaction R10404. No gene is listed for this step.
3) S-Adenosyl-L-homocysteine <=> S-Ribosyl-L-homocysteine. S-Adenosyl-L-homocysteine + H2O <=> S-Ribosyl-L-homocysteine + Adenine (R00194, EC 3.2.2.9). Catalysed by adenosylhomocysteine nucleosidase: SporoP33_09060, SporoP33_15520.
4) S-Ribosyl-L-homocysteine <=> L-Homocysteine. S-Ribosyl-L-homocysteine <=> (S)-4,5-Dihydroxypentane-2,3-dione + L-Homocysteine (R01291, EC 4.4.1.21). Catalysed by S-ribosylhomocysteine lyase: SporoP33_09370.
5) L-Homocysteine <=> L-Cystathionine. Reaction R10305. No gene is listed for this step.
6) L-Cystathionine <=> L-Cysteine. Reaction R01001. No gene is listed for this step.

Adenine ribonucleotide biosynthesis, IMP => ADP,ATP (module M00049, partly present):
1) IMP <=> N6-(1,2-Dicarboxyethyl)-AMP. Reaction R01135. No gene is listed for this step.
2) N6-(1,2-Dicarboxyethyl)-AMP <=> AMP. Reaction R01083. No gene is listed for this step.
3) AMP <=> ADP. ATP + AMP <=> 2 ADP (R00127, EC 2.7.4.3). Catalysed by adenylate kinase: SporoP33_07795.
4) ADP <=> ATP. ATP + NDP <=> ADP + Nucleoside triphosphate (R00331, EC 2.7.4.6). Catalysed by nucleoside-diphosphate kinase: SporoP33_15120.

Glutathione biosynthesis, glutamate => glutathione (module M00118, partly present):
1) L-Glutamate <=> gamma-L-Glutamyl-L-cysteine. ATP + L-Glutamate + L-Cysteine <=> ADP + Orthophosphate + gamma-L-Glutamyl-L-cysteine (R00894, EC 6.3.2.2). Catalysed by glutamate---cysteine ligase: SporoP33_09050.
2) gamma-L-Glutamyl-L-cysteine <=> Glutathione. ATP + gamma-L-Glutamyl-L-cysteine + Glycine <=> ADP + Orthophosphate + Glutathione (R00497, EC 6.3.2.3). Catalysed by glutamate---cysteine ligase / glutathione synthase: SporoP33_09050.

Dissimilatory nitrate reduction, nitrate => ammonia (module M00530, partly present):
1) Nitrate <=> Nitrite. Nitrite + Acceptor + H2O <=> Nitrate + Reduced acceptor (R00798, EC 1.7.99.-). Catalysed by nitrate reductase / nitrite oxidoreductase, alpha subunit: narZ (SporoP33_10900); nitrate reductase / nitrite oxidoreductase, beta subunit: narH (SporoP33_10905); nitrate reductase gamma subunit: SporoP33_10915. Alternatively: Nitrate + Hydroquinone <=> Nitrite + Quinone + H2O (R09497, EC 1.7.5.1). Catalysed by nitrate reductase / nitrite oxidoreductase, alpha subunit: narZ; nitrate reductase / nitrite oxidoreductase, beta subunit: narH; nitrate reductase gamma subunit: SporoP33_10915.
2) Nitrite <=> Ammonia. Reaction R00787 or R05712. No gene is listed for this step.

Guanine ribonucleotide degradation, GMP => Urate (module M00959, partly present):
1) GMP <=> Guanosine. Reaction R01227. No gene is listed for this step.
2) Guanosine <=> Guanine. Guanosine + Orthophosphate <=> Guanine + alpha-D-Ribose 1-phosphate (R02147, EC 2.4.2.1). Catalysed by purine-nucleoside phosphorylase: SporoP33_00930; purine-nucleoside/S-methyl-5'-thioadenosine phosphorylase / adenosine deaminase: SporoP33_08805.
3) Guanine <=> Xanthine. Guanine + H2O <=> Xanthine + Ammonia (R01676, EC 3.5.4.3). Catalysed by guanine deaminase: SporoP33_07410.
4) Xanthine <=> Urate. Reaction R02103 or R02107. No gene is listed for this step.

UDP-GalNAcA biosynthesis, UDP-GlcNAc => UDP-GalNAcA (module M01036, partly present):
1) UDP-N-acetyl-alpha-D-glucosamine <=> UDP-N-acetyl-2-amino-2-deoxy-D-glucuronate. UDP-N-acetyl-alpha-D-glucosamine + 2 NAD+ + H2O <=> UDP-N-acetyl-2-amino-2-deoxy-D-glucuronate + 2 NADH + 2 H+ (R00421, EC 1.1.1.136). Catalysed by UDP-N-acetyl-D-glucosamine/UDP-N-acetyl-D-galactosamine dehydrogenase: SporoP33_09430.
2) UDP-N-acetyl-2-amino-2-deoxy-D-glucuronate <=> UDP-N-acetyl-D-galactosaminuronic acid. Reaction R08706. No gene is listed for this step.
3) From the substrate of step 1: UDP-N-acetyl-alpha-D-glucosamine <=> UDP-N-acetyl-D-galactosamine. Reaction R00418. No gene is listed for this step.
4) UDP-N-acetyl-D-galactosamine <=> UDP-N-acetyl-D-galactosaminuronic acid. UDP-N-acetyl-D-galactosamine + 2 NAD+ + H2O <=> UDP-N-acetyl-D-galactosaminuronic acid + 2 NADH + 2 H+ (R06894, EC 1.1.1.-). Catalysed by UDP-N-acetyl-D-glucosamine/UDP-N-acetyl-D-galactosamine dehydrogenase: SporoP33_09430.

Further reactions:
- trans,trans-Farnesyl diphosphate <=> Presqualene diphosphate. 2 trans,trans-Farnesyl diphosphate <=> Diphosphate + Presqualene diphosphate (R00702, EC 2.5.1.21, 2.5.1.96). Catalysed by farnesyl-diphosphate farnesyltransferase: SporoP33_00610; 4,4'-diapophytoene synthase: SporoP33_08885.
- Presqualene diphosphate <=> Squalene. Presqualene diphosphate + NADPH + H+ <=> Diphosphate + Squalene + NADP+ (R02872, EC 2.5.1.21). Catalysed by farnesyl-diphosphate farnesyltransferase: SporoP33_00610.
- Catechol <=> 2-Hydroxymuconate semialdehyde. Catechol + Oxygen <=> 2-Hydroxymuconate semialdehyde (R00816, EC 1.13.11.2). Catalysed by catechol 2,3-dioxygenase: SporoP33_03085.
- 2-Hydroxymuconate <=> gamma-Oxalocrotonate (R03966, EC 5.3.2.6). Catalysed by 4-oxalocrotonate tautomerase: SporoP33_11240.
- Acetaldehyde <=> Acetyl-CoA. Acetaldehyde + CoA + NAD+ <=> Acetyl-CoA + NADH + H+ (R00228, EC 1.2.1.10). Catalysed by acetaldehyde dehydrogenase (acetylating): SporoP33_08460.
- 4-Methylcatechol <=> 2-Hydroxy-5-methyl-cis,cis-muconic semialdehyde. 4-Methylcatechol + Oxygen <=> 2-Hydroxy-5-methyl-cis,cis-muconic semialdehyde (R05295, EC 1.13.11.2). Catalysed by catechol 2,3-dioxygenase: SporoP33_03085.
- 2-Hydroxy-5-methyl-cis,cis-muconate <=> 2-Oxo-5-methyl-cis-muconate (R05389, EC 5.3.2.6). Catalysed by 4-oxalocrotonate tautomerase: SporoP33_11240.
- 3-Oxo-OPC8-CoA <=> OPC6-CoA. OPC6-CoA + Acetyl-CoA <=> CoA + 3-Oxo-OPC8-CoA (R07891, EC 2.3.1.16). Catalysed by acetyl-CoA acyltransferase: SporoP33_03960.
- 3-Oxo-OPC6-CoA <=> OPC4-CoA. OPC4-CoA + Acetyl-CoA <=> CoA + 3-Oxo-OPC6-CoA (R07895, EC 2.3.1.16). Catalysed by acetyl-CoA acyltransferase: SporoP33_03960.
- 3-Oxo-OPC4-CoA <=> (+)-7-Isojasmonic acid CoA. (+)-7-Isojasmonic acid CoA + Acetyl-CoA <=> CoA + 3-Oxo-OPC4-CoA (R07899, EC 2.3.1.16). Catalysed by acetyl-CoA acyltransferase: SporoP33_03960.
- Pyruvate <=> Oxaloacetate. ATP + Pyruvate + HCO3- <=> ADP + Orthophosphate + Oxaloacetate (R00344, EC 6.4.1.1). Catalysed by pyruvate carboxylase: SporoP33_13635.
- (2S)-Ethylmalonyl-CoA <=> (2R)-Ethylmalonyl-CoA (R09979, EC 5.1.99.1). Catalysed by methylmalonyl-CoA/ethylmalonyl-CoA epimerase: SporoP33_00485.
- 2-Oxoglutarate <=> L-Glutamate. L-Glutamate + NADP+ + H2O <=> 2-Oxoglutarate + Ammonia + NADPH + H+ (R00248, EC 1.4.1.4). Catalysed by glutamate dehydrogenase (NADP+): SporoP33_02945.
- D-Erythrose 4-phosphate + Glycerone phosphate <=> Sedoheptulose 1,7-bisphosphate. Sedoheptulose 1,7-bisphosphate <=> Glycerone phosphate + D-Erythrose 4-phosphate (R01829, EC 4.1.2.13). Catalysed by fructose-bisphosphate aldolase, class II: SporoP33_11415.
- 5'-Methylthioadenosine <=> 5-Methylthio-D-ribose. 5'-Methylthioadenosine + H2O <=> Adenine + 5-Methylthio-D-ribose (R01401, EC 3.2.2.9). Catalysed by adenosylhomocysteine nucleosidase: SporoP33_09060, SporoP33_15520.
- 5'-Methylthioadenosine <=> S-Methyl-5-thio-D-ribose 1-phosphate. 5'-Methylthioadenosine + Orthophosphate <=> Adenine + S-Methyl-5-thio-D-ribose 1-phosphate (R01402, EC 2.4.2.28). Catalysed by purine-nucleoside/S-methyl-5'-thioadenosine phosphorylase / adenosine deaminase: SporoP33_08805.
- 5-Oxopentanoate <=> Glutarate. 5-Oxopentanoate + NAD+ + H2O <=> Glutarate + NADH + H+ (R02401, EC 1.2.1.20). Catalysed by succinate-semialdehyde dehydrogenase / glutarate-semialdehyde dehydrogenase: gabD (SporoP33_01230).
- Hydroxypyruvate <=> D-Glycerate. D-Glycerate + NAD+ <=> Hydroxypyruvate + NADH + H+ (R01388, EC 1.1.1.26, 1.1.1.81). Catalysed by glyoxylate reductase: SporoP33_10990; glyoxylate/hydroxypyruvate/2-ketogluconate reductase: SporoP33_12950.
- D-Glycerate <=> 2-Phospho-D-glycerate. D-Glycerate + ATP <=> 2-Phospho-D-glycerate + ADP (R08572, EC 2.7.1.165). Catalysed by glycerate 2-kinase: SporoP33_10865.
- Hydroxypyruvate <=> D-Glycerate. D-Glycerate + NADP+ <=> Hydroxypyruvate + NADPH + H+ (R01392, EC 1.1.1.79, 1.1.1.81). Catalysed by glyoxylate/hydroxypyruvate/2-ketogluconate reductase: SporoP33_12950.
- Uridine <=> alpha-D-Ribose 1-phosphate. Uridine + Orthophosphate <=> Uracil + alpha-D-Ribose 1-phosphate (R01876, EC 2.4.2.2). Catalysed by pyrimidine-nucleoside phosphorylase: deoA (SporoP33_14900).
- 2-Methoxy-6-all-trans-polyprenyl-1,4-benzoquinol <=> 5-Methoxy-2-methyl-3-(all-trans-polyprenyl)benzene-1,4-diol. S-Adenosyl-L-methionine + 2-Methoxy-6-all-trans-polyprenyl-1,4-benzoquinol <=> S-Adenosyl-L-homocysteine + 5-Methoxy-2-methyl-3-(all-trans-polyprenyl)benzene-1,4-diol (R09737, EC 2.1.1.201). Catalysed by demethylmenaquinone methyltransferase / 2-methoxy-6-polyprenyl-1,4-benzoquinol methylase: SporoP33_15110.
